Pentose phosphate pathway in Taylorella equigenitalis 14/56
Subsystem of Path2Models BMID000000142279, a genome-scale metabolic model of Taylorella equigenitalis 14/56. It holds 12 reactions and 8 genes.
The model assigns no subsystems; reactions are grouped by the KEGG pathway of their KEGG reaction, so a group may be only a fragment of its pathway. Arrows are two-way because the pipeline did not curate directions.

1. D-fructose-1,6-bisphosphate D-glyceraldehyde-3-phosphate-lyase (glycerone-phosphate-forming) (MNXR2184_i), EC 4.1.2.13
   D-fructofuranose 1,6-bisphosphate(4-) <-> D-glyceraldehyde 3-phosphate + glycerone phosphate  (intracellular)
   Genes: KUK_0334

2. Sedoheptulose-7-phosphate:D-glyceraldehyde-3-phosphate glycolaldehyde transferase (MNXR56324_i), EC 2.2.1.1
   sedoheptulose 7-phosphate(2-) + D-glyceraldehyde 3-phosphate <-> D-xylulose 5-phosphate(2-) + D-ribose 5-phosphate  (intracellular)
   Genes: KUK_0330

3. ATP:D-ribose-5-phosphate diphosphotransferase (MNXR55861_i), EC 2.7.6.1
   H(+) + AMP + 5-phosphoribosyl diphosphate <-> ATP + D-ribose 5-phosphate  (intracellular)
   Genes: KUK_0928

4. D-ribose-5-phosphate aldose-ketose-isomerase (MNXR55894_i), EC 5.3.1.20, 5.3.1.6
   D-ribulose 5-phosphate(2-) <-> D-ribose 5-phosphate  (intracellular)
   Genes: KUK_0996

5. D-Ribose 1,5-phosphomutase (MNXR55844_i), EC 5.4.2.2, 5.4.2.7
   alpha-D-ribose 1-phosphate(2-) <-> D-ribose 5-phosphate  (intracellular)
   Genes: KUK_0934

6. D-Ribulose-5-phosphate 3-epimerase (MNXR4653_i), EC 5.1.3.1
   D-xylulose 5-phosphate(2-) <-> D-ribulose 5-phosphate(2-)  (intracellular)
   Genes: KUK_1203

7. D-Fructose 6-phosphate:D-glyceraldehyde-3-phosphate glycolaldehyde transferase (MNXR35646_i), EC 2.2.1.1
   D-xylulose 5-phosphate(2-) + D-erythrose 4-phosphate(2-) <-> D-glyceraldehyde 3-phosphate + beta-D-fructofuranose 6-phosphate(2-)  (intracellular)
   Genes: KUK_0330

8. D-Fructose-1,6-bisphosphate 1-phosphohydrolase (MNXR39683_i), EC 3.1.3.11
   H2O + D-fructofuranose 1,6-bisphosphate(4-) <-> beta-D-fructofuranose 6-phosphate(2-) + phosphate  (intracellular)
   Genes: KUK_0018

9. alpha-D-Glucose 6-phosphate ketol-isomerase (MNXR35757_i), EC 5.3.1.9
   beta-D-fructofuranose 6-phosphate(2-) <-> alpha-D-glucose 6-phosphate(2-)  (intracellular)
   Genes: KUK_1349

10. alpha-D-Glucose 6-phosphate ketol-isomerase (MNXR6501_i), EC 5.1.3.15, 5.3.1.9
   alpha-D-glucose 6-phosphate(2-) <-> beta-D-glucose 6-phosphate(2-)  (intracellular)
   Genes: KUK_1349

11. ATP:D-fructose-6-phosphate 1-phosphotransferase (MNXR39694_i), EC 2.7.1.11
   H(+) + D-fructofuranose 1,6-bisphosphate(4-) + ADP <-> ATP + beta-D-fructofuranose 6-phosphate(2-)  (intracellular)
   Genes: KUK_0018

12. ADP:D-fructose-6-phosphate 1-phosphotransferase (MNXR39702_i), EC 2.7.1.146
   H(+) + AMP + D-fructofuranose 1,6-bisphosphate(4-) <-> ADP + beta-D-fructofuranose 6-phosphate(2-)  (intracellular)
   Genes: KUK_0018